One subsystem of Path2Models BMID000000141751, a genome-scale metabolic model of Propionibacterium acnes (strain SK137): 7 reactions and 5 genes.
The model assigns no subsystems; reactions are grouped by the KEGG pathway of their KEGG reaction, so a group may be only a fragment of its pathway. Arrows are two-way because the pipeline did not curate directions.

1. (S)-3-Hydroxybutanoyl-CoA hydro-lyase, EC 4.2.1.-, 4.2.1.116, 4.2.1.17, 4.2.1.55
   H2O + crotonoyl-CoA(4-) <=> (S)-3-hydroxybutanoyl-CoA(4-)  (intracellular)
   Genes: HMPREF0675_4955 or MetaCyc_GHRZ_1940_MONOMER

2. Anthranilate,NADH:oxygen oxidoreductase (1,2-hydroxylating, deaminating, decarboxylating), EC 1.14.12.1
   3 H(+) + NADH(2-) + anthranilate + dioxygen <=> CO(2) + NH4(+) + catechol + NAD(+)  (intracellular)
   Genes: HMPREF0675_4614

3. Anthranilate,NADPH:oxygen oxidoreductase (1,2-hydroxylating, deaminating, decarboxylating), EC 1.14.12.1
   3 H(+) + anthranilate + dioxygen + NADPH <=> CO(2) + NH4(+) + catechol + NADP(+)  (intracellular)
   Genes: HMPREF0675_4614

4. Acylamide aminohydrolase, EC 3.5.1.13, 3.5.1.4, 3.5.5.1
   H2O + benzamide <=> NH4(+) + benzoate  (intracellular)
   Genes: HMPREF0675_5120

5. R05548, EC 3.1.8.1
   H2O + paraoxon <=> 2 H(+) + diethylphosphate + 4-nitrophenolate  (intracellular)
   Genes: MetaCyc_GHRZ_928_MONOMER

6. R05486
   H2O + diethylthiophosphate <=> H(+) + diethylphosphate + hydrogen sulfide  (intracellular)

7. R05421, EC 3.1.8.1
   H2O + parathion <=> 2 H(+) + diethylthiophosphate + 4-nitrophenolate  (intracellular)
   Genes: MetaCyc_GHRZ_928_MONOMER

Subsystem: Aminobenzoate degradation